One subsystem of KBase model GCF_001606025.1, a genome-scale metabolic model of Psychrobacter alimentarius: 3 reactions and 3 genes.
The model file names no subsystems; reactions are grouped by the subsystem or pathway that their identifiers have in BiGG, VMH, KEGG or MetaCyc, so a group may be only a fragment of its pathway.

- H2O [cytosol] => H2O [extracellular space]. H2Ot5, no gene assigned.
- L-Glutamate [extracellular space] + H+ [extracellular space] <=> L-Glutamate [cytosol] + H+ [cytosol]. GLUt2, encoded by A3K91_RS11850.
- L-Lysine [cytosol] + H+ [extracellular space] <=> L-Lysine [extracellular space] + H+ [cytosol]. L-lysine transport out via proton antiport reversible, encoded by A3K91_RS03625 and A3K91_RS06710.

Subsystem: Transport, Vacuolar